Path2Models BMID000000141937: Pantothenate and CoA biosynthesis
Organism: Campylobacter curvus (strain 525.92)
20 reactions and 30 genes.
The model assigns no subsystems; reactions are grouped by the KEGG pathway of their KEGG reaction, so a group may be only a fragment of its pathway. Arrows are two-way because the pipeline did not curate directions.

reaction | equation | compartment | EC | gene rule | PMID
MNXR392_i: pyruvate:pyruvate acetaldehydetransferase (decarboxylating) | H(+) + 2 pyruvate <-> CO(2) + 2-acetyllactate | intracellular | 2.2.1.6, 4.1.3.18 | CCV52592_1428 or CCV52592_1429 or MetaCyc_GJ9P_1419_MONOMER or MetaCyc_GJ9P_1003_MONOMER or MetaCyc_GJ9P_1004_MONOMER | -
MNXR3145_i: 2,3-Dihydroxy-3-methylbutanoate:NADP+ oxidoreductase (isomerizing) | H(+) + 2-acetyllactate + NADPH <-> NADP(+) + 2,3-dihydroxy-3-methylbutanoate | intracellular | 1.1.1.86 | CCV52592_1581 or MetaCyc_GJ9P_753_MONOMER | -
MNXR1535_i: 2,3-Dihydroxy-3-methylbutanoate hydro-lyase | 2,3-dihydroxy-3-methylbutanoate <-> H2O + 3-methyl-2-oxobutanoate | intracellular | 4.2.1.9 | CCV52592_2036 or MetaCyc_GJ9P_22_MONOMER | -
MNXR32586_i: L-Valine:2-oxoglutarate aminotransferase | 3-methyl-2-oxobutanoate + L-glutamate <-> L-valine zwitterion + 2-oxoglutarate | intracellular | 2.6.1.42, 2.6.1.6 | CCV52592_0855 or MetaCyc_GJ9P_253_MONOMER | -
MNXR3626_i: 5,10-Methylenetetrahydrofolate:3-methyl-2-oxobutanoate hydroxymethyltransferase | (6R)-5,10-methylenetetrahydrofolate + H2O + 3-methyl-2-oxobutanoate <-> (6S)-5,6,7,8-tetrahydrofolate + 2-dehydropantoate | intracellular | 2.1.2.11 | CCV52592_1923 or MetaCyc_GJ9P_1529_MONOMER or MetaCyc_GJ9P_1933_MONOMER | -
MNXR1788_i: (R)-Pantoate:NADP+ 2-oxidoreductase | H(+) + NADPH + 2-dehydropantoate <-> NADP(+) + (R)-pantoate | intracellular | 1.1.1.169 | - | -
MNXR4088_i: (R)-Pantoate:beta-alanine ligase (AMP-forming) | H(+) + diphosphate(3-) + AMP + (R)-pantothenate <-> beta-alanine zwitterion + ATP + (R)-pantoate | intracellular | 6.3.2.1 | CCV52592_0252 or MetaCyc_GJ9P_238_MONOMER or MetaCyc_GJ9P_1397_MONOMER | -
MNXR855_i: L-aspartate 1-carboxy-lyase (beta-alanine-forming) | H(+) + L-aspartate(1-) <-> CO(2) + beta-alanine zwitterion | intracellular | 4.1.1.11, 4.1.1.15 | CCV52592_0074 or MetaCyc_GJ9P_2003_MONOMER | -
MNXR6078_i: Pantothenate amidohydrolase | H2O + (R)-pantothenate <-> beta-alanine zwitterion + (R)-pantoate | intracellular | 3.5.1.22 | CCV52592_0252 | -
MNXR4382_i: N-[(R)-4'-Phosphopantothenoyl]-L-cysteine carboxy-lyase | H(+) + N-[(R)-4-phosphonatopantothenoyl]-L-cysteinate <-> CO(2) + D-pantetheine 4'-phosphate | intracellular | 4.1.1.36 | CCV52592_1267 or MetaCyc_GJ9P_915_MONOMER | -
MNXR5843_i: ATP:pantothenate 4'-phosphotransferase | H(+) + D-pantetheine 4'-phosphate + ADP <-> pantetheine + ATP | intracellular | 2.7.1.33, 2.7.1.34 | CCV52592_0993 | -
MNXR4514_i: ATP:pantetheine-4'-phosphate adenylyltransferase | H(+) + ATP + D-pantetheine 4'-phosphate <-> diphosphate(3-) + 3'-dephospho-CoA(2-) | intracellular | 2.7.7.3 | CCV52592_1097 or MetaCyc_GJ9P_1045_MONOMER | -
MNXR1772_i: ATP:dephospho-CoA 3'-phosphotransferase | H(+) + CoA + ADP <-> ATP + 3'-dephospho-CoA(2-) | intracellular | 2.7.1.24 | CCV52592_0349 or MetaCyc_GJ9P_73_MONOMER | -
MNXR1773_i: Dephospho-CoA nucleotidohydrolase | H2O + 3'-dephospho-CoA(2-) <-> 2 H(+) + AMP + D-pantetheine 4'-phosphate | intracellular | 3.6.1.9 | CCV52592_1097 | -
MNXR35616_i: [Acyl-carrier-protein] 4'-pantetheine-phosphohydrolase | H2O + holo-[acyl-carrier protein] <-> apo-[acyl-carrier protein] + D-pantetheine 4'-phosphate | intracellular | 3.1.4.14 | - | -
MNXR35618_i: CoA:apo-[acyl-carrier-protein] pantetheinephosphotransferase | CoA + apo-[acyl-carrier protein] <-> adenosine 3',5'-bisphosphate + holo-[acyl-carrier protein] | intracellular | 2.7.8.-, 2.7.8.7 | CCV52592_1391 or CCV52592_1169 or MetaCyc_GJ9P_869_MONOMER | -
MNXR4401_i: (R)-4'-Phosphopantothenate:L-cysteine ligase | H(+) + diphosphate(3-) + AMP + N-[(R)-4-phosphonatopantothenoyl]-L-cysteinate <-> ATP + (R)-4'-phosphopantothenate + L-cysteine zwitterion | intracellular | 6.3.2.5 | CCV52592_1267 | -
MNXR4400_i: (R)-4'-Phosphopantothenate:L-cysteine ligase | (R)-4'-phosphopantothenate + L-cysteine zwitterion + CTP(3-) <-> H(+) + diphosphate(3-) + CMP + N-[(R)-4-phosphonatopantothenoyl]-L-cysteinate | intracellular | 6.3.2.5 | CCV52592_1267 or MetaCyc_GJ9P_915_MONOMER | -
MNXR15661_i: ATP:pantothenate 4'-phosphotransferase | H(+) + N-[(R)-4-phosphonatopantothenoyl]-L-cysteinate + ADP <-> ATP + N-[(R)-pantothenoyl]-L-cysteinate | intracellular | 2.7.1.33 | CCV52592_0993 | -
MNXR4362_i: ATP:pantothenate 4'-phosphotransferase | H(+) + (R)-4'-phosphopantothenate + ADP <-> ATP + (R)-pantothenate | intracellular | 2.7.1.33 | CCV52592_0993 or MetaCyc_GJ9P_521_MONOMER | -